A KEGG organism pathway
Organism: Rhizobium leguminosarum bv. trifolii WSM1689 (Prokaryotes > Bacteria > Alphaproteobacteria > Rhizobium)
Genes are placed on KEGG's reference pathway by orthology. The organism may not use every step.

[Reaction sequence 1]
(1) Uroporphyrinogen III => Precorrin 2. 2 S-Adenosyl-L-methionine + Uroporphyrinogen III <=> 2 S-Adenosyl-L-homocysteine + Precorrin 2 (R03194, EC 2.1.1.107). Catalysed by uroporphyrin-III C-methyltransferase / precorrin-2 dehydrogenase / sirohydrochlorin ferrochelatase: RLEG3_19595; uroporphyrin-III C-methyltransferase: RLEG3_22470.
(2) Precorrin 2 => Precorrin 3A. S-Adenosyl-L-methionine + Precorrin 2 <=> S-Adenosyl-L-homocysteine + Precorrin 3A + H+ (R03948, EC 2.1.1.130). Catalysed by precorrin-2/cobalt-factor-2 C20-methyltransferase: RLEG3_05745.
(3) Precorrin 3A => Precorrin 3B. Precorrin 3A + Oxygen + NADH + H+ <=> Precorrin 3B + NAD+ + H2O (R05217, EC 1.14.13.83). Catalysed by precorrin-3B synthase: RLEG3_05755.
(4) Precorrin 3B => Precorrin 4. S-Adenosyl-L-methionine + Precorrin 3B <=> S-Adenosyl-L-homocysteine + Precorrin 4 (R05180, EC 2.1.1.131). Catalysed by precorrin-3B C17-methyltransferase / cobalt-factor III methyltransferase: RLEG3_05740.
(5) Precorrin 4 => Precorrin 5. S-Adenosyl-L-methionine + Precorrin 4 <=> S-Adenosyl-L-homocysteine + Precorrin 5 (R05181, EC 2.1.1.133). Catalysed by precorrin-4/cobalt-precorrin-4 C11-methyltransferase: RLEG3_05725.
(6) Precorrin 5 => Precorrin 6X. Precorrin 6X + Acetate + S-Adenosyl-L-homocysteine <=> Precorrin 5 + S-Adenosyl-L-methionine + H2O (R05219, EC 2.1.1.152). Catalysed by precorrin-6A synthase: RLEG3_05760.
(7) Precorrin 6X => Precorrin 6Y. Precorrin 6Y + NADP+ <=> Precorrin 6X + NADPH + H+ (R05150, EC 1.3.1.54). Catalysed by precorrin-6A/cobalt-precorrin-6A reductase: RLEG3_05735.
(8) Precorrin 6Y => Precorrin 8X. 2 S-Adenosyl-L-methionine + Precorrin 6Y <=> 2 S-Adenosyl-L-homocysteine + Precorrin 8X + CO2 (R05149, EC 2.1.1.132). Catalysed by precorrin-6B C5,15-methyltransferase / cobalt-precorrin-6B C5,C15-methyltransferase: RLEG3_05730.
(9) Precorrin 8X <=> Hydrogenobyrinate (R05177, EC 5.4.99.61). Catalysed by precorrin-8X/cobalt-precorrin-8 methylmutase: cobH (RLEG3_05750).
(10) Hydrogenobyrinate => Hydrogenobyrinate a,c diamide. Hydrogenobyrinate + 2 L-Glutamine + 2 ATP + 2 H2O <=> Hydrogenobyrinate a,c diamide + 2 Orthophosphate + 2 L-Glutamate + 2 ADP (R05224, EC 6.3.5.9). Catalysed by cobyrinic acid a,c-diamide synthase: RLEG3_22465.
(11) Hydrogenobyrinate a,c diamide => Cob(II)yrinate a,c diamide. Hydrogenobyrinate a,c diamide + Cobalt ion + ATP + H2O <=> Cob(II)yrinate a,c diamide + Orthophosphate + ADP + H+ (R05227, EC 6.6.1.2). Catalysed by cobaltochelatase CobN: RLEG3_22505; cobaltochelatase CobS: RLEG3_30485; cobaltochelatase CobT: RLEG3_30480.

[Reaction sequence 2 (genes listed for only part of it)]
(1) Uroporphyrinogen III => Precorrin 2. Reaction R03194 (RLEG3_19595, RLEG3_22470), as in step 1 of reaction sequence 1.
(2) Precorrin 2 => Sirohydrochlorin. Precorrin 2 + NAD+ <=> Sirohydrochlorin + NADH + H+ (R03947, EC 1.3.1.76). Catalysed by uroporphyrin-III C-methyltransferase / precorrin-2 dehydrogenase / sirohydrochlorin ferrochelatase: RLEG3_19595.
(3) Sirohydrochlorin => Cobalt-sirohydrochlorin. Reaction R05807. No gene is listed for this step.
(4) Cobalt-sirohydrochlorin => Cobalt-factor III. Cobalt-sirohydrochlorin + S-Adenosyl-L-methionine <=> Cobalt-factor III + S-Adenosyl-L-homocysteine (R05808, EC 2.1.1.151). Catalysed by precorrin-2/cobalt-factor-2 C20-methyltransferase: RLEG3_05745.
(5) Cobalt-factor III => Cobalt-precorrin 4. S-Adenosyl-L-methionine + Cobalt-factor III + Reduced acceptor <=> S-Adenosyl-L-homocysteine + Cobalt-precorrin 4 + Acceptor (R11580, EC 2.1.1.272). Catalysed by precorrin-3B C17-methyltransferase / cobalt-factor III methyltransferase: RLEG3_05740.
(6) Cobalt-precorrin 4 => Cobalt-precorrin 5A. Cobalt-precorrin 4 + S-Adenosyl-L-methionine <=> Cobalt-precorrin 5A + S-Adenosyl-L-homocysteine (R05810, EC 2.1.1.271). Catalysed by precorrin-4/cobalt-precorrin-4 C11-methyltransferase: RLEG3_05725.
(7) Cobalt-precorrin 5A => Cobalt-precorrin 5B. Cobalt-precorrin 5A + H2O <=> Cobalt-precorrin 5B + Acetaldehyde (R07772, EC 3.7.1.12). Catalysed by cobalt-precorrin 5A hydrolase: RLEG3_22480.
(8) Cobalt-precorrin 5B => Cobalt-precorrin 6. Reaction R07773. No gene is listed for this step.
(9) Cobalt-precorrin 6 => Cobalt-dihydro-precorrin 6. Cobalt-precorrin 6 + NADH + H+ <=> Cobalt-dihydro-precorrin 6 + NAD+ (R05812, EC 1.3.1.106). Catalysed by precorrin-6A/cobalt-precorrin-6A reductase: RLEG3_05735.
(10) Cobalt-dihydro-precorrin 6 => Cobalt-precorrin 7. Cobalt-dihydro-precorrin 6 + S-Adenosyl-L-methionine <=> Cobalt-precorrin 7 + S-Adenosyl-L-homocysteine + CO2 (R07774, EC 2.1.1.196). Catalysed by precorrin-6B C5,15-methyltransferase / cobalt-precorrin-6B C5,C15-methyltransferase: RLEG3_05730.
(11) Cobalt-precorrin 7 => Cobalt-precorrin 8. Cobalt-precorrin 7 + S-Adenosyl-L-methionine <=> Cobalt-precorrin 8 + S-Adenosyl-L-homocysteine (R07775, EC 2.1.1.289). Catalysed by precorrin-6B C5,15-methyltransferase / cobalt-precorrin-6B C5,C15-methyltransferase: RLEG3_05730.
(12) Cobalt-precorrin 8 <=> Cobyrinate (R05814, EC 5.4.99.60). Catalysed by precorrin-8X/cobalt-precorrin-8 methylmutase: cobH.
(13) Cobyrinate => Cob(II)yrinate a,c diamide. Cobyrinate + 2 L-Glutamine + 2 ATP + 2 H2O <=> Cob(II)yrinate a,c diamide + 2 L-Glutamate + 2 ADP + 2 Orthophosphate (R05815, EC 6.3.5.11). Catalysed by cobyrinic acid a,c-diamide synthase: RLEG3_22465.

[Reaction sequence 3 (genes listed for only part of it)]
(1) Cob(II)yrinate a,c diamide => Adenosyl cobyrinate a,c diamide. 2 ATP + 2 Cob(II)yrinate a,c diamide + [Reduced NADPH---hemoprotein reductase] <=> 2 Triphosphate + 2 Adenosyl cobyrinate a,c diamide + [Oxidized NADPH---hemoprotein reductase] (R12184, EC 2.5.1.17). Catalysed by cob(I)alamin adenosyltransferase: RLEG3_30320; cob(I)alamin adenosyltransferase: RLEG3_22500.
(2) Adenosyl cobyrinate a,c diamide => Adenosyl cobyrinate hexaamide. Adenosyl cobyrinate a,c diamide + 4 L-Glutamine + 4 ATP + 4 H2O <=> Adenosyl cobyrinate hexaamide + 4 L-Glutamate + 4 Orthophosphate + 4 ADP (R05225, EC 6.3.5.10). Catalysed by adenosylcobyric acid synthase: RLEG3_22535.
(3) Adenosyl cobyrinate hexaamide => Adenosyl cobinamide. ATP + Adenosyl cobyrinate hexaamide + (R)-1-Aminopropan-2-ol <=> ADP + Orthophosphate + Adenosyl cobinamide (R07302, EC 6.3.1.10). Catalysed by cobalamin biosynthesis protein CobC: RLEG3_22460; adenosylcobinamide-phosphate synthase: RLEG3_22455.
(4) Adenosyl cobinamide => Adenosyl cobinamide phosphate. Adenosyl cobinamide + ATP <=> Adenosyl cobinamide phosphate + ADP (R05221, EC 2.7.1.156). Catalysed by adenosylcobinamide kinase / adenosylcobinamide-phosphate guanylyltransferase: RLEG3_22515. Alternatively: Adenosyl cobinamide + GTP <=> Adenosyl cobinamide phosphate + GDP (R06558, EC 2.7.1.156). Catalysed by adenosylcobinamide kinase / adenosylcobinamide-phosphate guanylyltransferase: RLEG3_22515.
* Alternative to steps 3-4: Adenosyl cobyrinate hexaamide => Adenosyl cobinamide phosphate. Adenosyl cobyrinate hexaamide + D-1-Aminopropan-2-ol O-phosphate + ATP <=> Adenosyl cobinamide phosphate + ADP + Orthophosphate (R06529, EC 6.3.1.10). Catalysed by cobalamin biosynthesis protein CobC: RLEG3_22460; adenosylcobinamide-phosphate synthase: RLEG3_22455.
(5) Adenosyl cobinamide phosphate => Adenosine-GDP-cobinamide. Adenosyl cobinamide phosphate + GTP <=> Adenosine-GDP-cobinamide + Diphosphate (R05222, EC 2.7.7.62). Catalysed by adenosylcobinamide kinase / adenosylcobinamide-phosphate guanylyltransferase: RLEG3_22515.
(6) New starting compound: Dimethylbenzimidazole => N1-(5-Phospho-alpha-D-ribosyl)-5,6-dimethylbenzimidazole. Nicotinate D-ribonucleotide + Dimethylbenzimidazole <=> Nicotinate + N1-(5-Phospho-alpha-D-ribosyl)-5,6-dimethylbenzimidazole + H+ (R04148, EC 2.4.2.21). Catalysed by nicotinate-nucleotide--dimethylbenzimidazole phosphoribosyltransferase: RLEG3_22215.
(7) N1-(5-Phospho-alpha-D-ribosyl)-5,6-dimethylbenzimidazole => alpha-Ribazole. Reaction R04594. No gene is listed for this step.
(8) Adenosine-GDP-cobinamide + alpha-Ribazole => Cobamide coenzyme. Cobamide coenzyme + GMP <=> Adenosine-GDP-cobinamide + alpha-Ribazole (R05223, EC 2.7.8.26). Catalysed by adenosylcobinamide-GDP ribazoletransferase: RLEG3_22220.

[Reaction sequence 4 (genes listed for only part of it)]
(1) L-Glutamate => L-Glutamyl-tRNA(Glu). tRNA(Glu) + L-Glutamate + ATP <=> L-Glutamyl-tRNA(Glu) + Diphosphate + AMP (R05578, EC 6.1.1.17). Catalysed by glutamyl-tRNA synthetase: RLEG3_29655.
(2) L-Glutamyl-tRNA(Glu) => (S)-4-Amino-5-oxopentanoate. Reaction R04109. No gene is listed for this step.
(3) (S)-4-Amino-5-oxopentanoate => 5-Aminolevulinate. Reaction R02272. No gene is listed for this step.
(4) 5-Aminolevulinate => Porphobilinogen. 2 5-Aminolevulinate <=> Porphobilinogen + 2 H2O (R00036, EC 4.2.1.24). Catalysed by porphobilinogen synthase: RLEG3_16695.
(5) Porphobilinogen => Hydroxymethylbilane. 4 Porphobilinogen + H2O <=> Hydroxymethylbilane + 4 Ammonia (R00084, EC 2.5.1.61). Catalysed by hydroxymethylbilane synthase: RLEG3_31050.
(6) Hydroxymethylbilane => Uroporphyrinogen III. Hydroxymethylbilane <=> Uroporphyrinogen III + H2O (R03165, EC 4.2.1.75). Catalysed by uroporphyrinogen-III synthase: RLEG3_31055.
(7) Uroporphyrinogen III => Coproporphyrinogen III. Uroporphyrinogen III <=> Coproporphyrinogen III + 4 CO2 (R03197, EC 4.1.1.37). Catalysed by uroporphyrinogen decarboxylase: RLEG3_32270.
(8) Coproporphyrinogen III => Protoporphyrinogen IX. Coproporphyrinogen III + Oxygen <=> Protoporphyrinogen IX + 2 CO2 + 2 H2O (R03220, EC 1.3.3.3). Catalysed by coproporphyrinogen III oxidase: RLEG3_25845.
(9) Protoporphyrinogen IX => Protoporphyrin. Protoporphyrinogen IX + 3 Acceptor <=> Protoporphyrin + 3 Reduced acceptor (R12605, EC 1.3.99.-). Catalysed by protoporphyrinogen IX oxidase: RLEG3_32265.
(10) Protoporphyrin => Heme. Protoporphyrin + Fe2+ <=> Heme + 2 H+ (R00310, EC 4.98.1.1). Catalysed by protoporphyrin/coproporphyrin ferrochelatase: hemH (RLEG3_29085).

[Further reactions]
* Coproporphyrin III => Fe-coproporphyrin III. Fe-coproporphyrin III + 2 H+ <=> Coproporphyrin III + Fe2+ (R11329, EC 4.99.1.9). Catalysed by protoporphyrin/coproporphyrin ferrochelatase: hemH.
* Glycine => 5-Aminolevulinate. Succinyl-CoA + Glycine <=> 5-Aminolevulinate + CoA + CO2 (R00830, EC 2.3.1.37). Catalysed by 5-aminolevulinate synthase: RLEG3_30650.
* Sirohydrochlorin => Siroheme. Siroheme + 2 H+ <=> Fe2+ + Sirohydrochlorin (R02864, EC 4.99.1.4). Catalysed by uroporphyrin-III C-methyltransferase / precorrin-2 dehydrogenase / sirohydrochlorin ferrochelatase: RLEG3_19595.
* Cob(II)yrinate a,c diamide => Cob(I)yrinate a,c diamide. 2 Cob(II)yrinate a,c diamide + Reduced FMN <=> 2 Cob(I)yrinate a,c diamide + FMN + 2 H+ (R05218, EC 1.16.8.-). Catalysed by cob(II)yrinic acid a,c-diamide reductase: RLEG3_21290.
* Cob(I)yrinate a,c diamide => Adenosyl cobyrinate a,c diamide. Cob(I)yrinate a,c diamide + ATP <=> Adenosyl cobyrinate a,c diamide + Triphosphate (R05220, EC 2.5.1.17). Catalysed by cob(I)alamin adenosyltransferase: RLEG3_30320; cob(I)alamin adenosyltransferase: RLEG3_22500.
* Uroporphyrinogen I => Coproporphyrinogen I. Uroporphyrinogen I <=> Coproporphyrinogen I + 4 CO2 (R04972, EC 4.1.1.37). Catalysed by uroporphyrinogen decarboxylase: RLEG3_32270.
* 13(1)-Oxo-magnesium-protoporphyrin IX 13-monomethyl ester => Divinylprotochlorophyllide. 13(1)-Oxo-magnesium-protoporphyrin IX 13-monomethyl ester + S-Adenosyl-L-methionine <=> Divinylprotochlorophyllide + 5'-Deoxyadenosine + L-Methionine (R06270, EC 1.21.98.3). Catalysed by anaerobic magnesium-protoporphyrin IX monomethyl ester cyclase: RLEG3_10320.
* 13(1)-Hydroxy-magnesium-protoporphyrin IX 13-monomethyl ester => 13(1)-Oxo-magnesium-protoporphyrin IX 13-monomethyl ester. 13(1)-Hydroxy-magnesium-protoporphyrin IX 13-monomethyl ester + S-Adenosyl-L-methionine <=> 13(1)-Oxo-magnesium-protoporphyrin IX 13-monomethyl ester + 5'-Deoxyadenosine + L-Methionine (R06269, EC 1.21.98.3). Catalysed by anaerobic magnesium-protoporphyrin IX monomethyl ester cyclase: RLEG3_10320.
* Magnesium protoporphyrin monomethyl ester => 13(1)-Hydroxy-magnesium-protoporphyrin IX 13-monomethyl ester. Magnesium protoporphyrin monomethyl ester + S-Adenosyl-L-methionine + H2O <=> 13(1)-Hydroxy-magnesium-protoporphyrin IX 13-monomethyl ester + 5'-Deoxyadenosine + L-Methionine (R06268, EC 1.21.98.3). Catalysed by anaerobic magnesium-protoporphyrin IX monomethyl ester cyclase: RLEG3_10320.
* Fe2+ => Fe3+. Oxygen + 4 Fe2+ + 4 H+ <=> 4 Fe3+ + 2 H2O (R00078, EC 1.16.3.1). Catalysed by bacterioferritin: RLEG3_32045.
* Heme => Heme O. Heme + H2O + trans,trans-Farnesyl diphosphate <=> Heme O + Diphosphate (R07411, EC 2.5.1.141). Catalysed by heme o synthase: RLEG3_13420.
* Heme O => Heme A. Heme O + H2O + 2 Acceptor <=> Heme A + 2 Reduced acceptor (R07412, EC 1.17.99.9). Catalysed by heme a synthase: RLEG3_17010.
* Heme => Biliverdin-IX-delta + Fe2+. Heme + 3 Reduced acceptor + 3 Oxygen <=> Biliverdin-IX-delta + CO + Fe2+ + 3 Acceptor + 3 H2O (R11816, EC 1.14.99.58). Catalysed by heme oxygenase (biliverdin-IX-beta and delta-forming): RLEG3_26045.
* Heme => Biliverdin-IX-beta + Fe2+. Heme + 3 Reduced acceptor + 3 Oxygen <=> Biliverdin-IX-beta + CO + Fe2+ + 3 Acceptor + 3 H2O (R11817, EC 1.14.99.58). Catalysed by heme oxygenase (biliverdin-IX-beta and delta-forming): RLEG3_26045.
* Cob(I)alamin => Cobamide coenzyme. ATP + Cob(I)alamin <=> Triphosphate + Cobamide coenzyme (R01492, EC 2.5.1.17). Catalysed by cob(I)alamin adenosyltransferase: RLEG3_30320; cob(I)alamin adenosyltransferase: RLEG3_22500.
* Cobinamide => Adenosyl cobinamide. ATP + Cobinamide <=> Triphosphate + Adenosyl cobinamide (R07268, EC 2.5.1.17). Catalysed by cob(I)alamin adenosyltransferase: RLEG3_30320; cob(I)alamin adenosyltransferase: RLEG3_22500.

[Compounds on the reference map, across all species]
L-Glutamate; Heme; Glycine; L-Threonine; Cobamide coenzyme; 5-Aminolevulinate; Bilirubin; Biliverdin; Cytochrome c; Cob(II)alamin; Siroheme; Cob(I)alamin; Porphobilinogen; Aquacob(III)alamin; Hydroxymethylbilane; Uroporphyrinogen III; Protoporphyrinogen IX; Hemoglobin; Chlorophyllide; Protoporphyrin; Precorrin 2; Uroporphyrin III; 4,5-Dioxopentanoate; Cyanocobalamin; Protochlorophyllide; L-Glutamyl-tRNA(Glu); Transferrin[Fe(II)]2; Dimethylbenzimidazole; Transferrin[Fe(III)]2; (R)-1-Aminopropan-2-ol; Coproporphyrinogen III; Aminoimidazole ribotide; Magnesium protoporphyrin; (S)-4-Amino-5-oxopentanoate; D-1-Aminopropan-2-ol O-phosphate; Magnesium protoporphyrin monomethyl ester; N1-(5-Phospho-alpha-D-ribosyl)-5,6-dimethylbenzimidazole; Chlorophyll a; Chlorophyll b; Uroporphyrinogen I; Uroporphyrin I; Coproporphyrinogen I; Coproporphyrin I; Coproporphyrin III; Precorrin 3A; Cobyrinate; Cobinamide; alpha-Ribazole; Coenzyme F430; Sirohydrochlorin; Apoferritin; Apotransferrin; Oxyhemoglobin; Myoglobin; Cytochrome a; Catalase; Peroxidase; (3Z)-Phycocyanobilin; Bilirubin beta-diglucuronide; L-Urobilinogen; I-Urobilinogen; D-Urobilinogen; L-Urobilin; Urobilin; D-Urobilin; Pheophytin a; Bacteriopheophytin; (3Z)-Phycoerythrobilin; (3Z)-Phytochromobilin; Precorrin 6Y; Precorrin 6X; Hydrogenobyrinate; Precorrin 3B; Precorrin 4; Precorrin 8X; Precorrin 5; Hydrogenobyrinate a,c diamide; Cob(II)yrinate a,c diamide; Cob(I)yrinate a,c diamide; Adenosyl cobyrinate a,c diamide; Adenosyl cobyrinate hexaamide; Adenosyl cobinamide; Adenosyl cobinamide phosphate; Adenosine-GDP-cobinamide; Bacteriochlorophyll a; Bacteriochlorophyll b; Cobalt-sirohydrochlorin; Cobalt-precorrin 4; Cobalt-precorrin 6; Cobalt-dihydro-precorrin 6; Cobalt-precorrin 8; 15,16-Dihydrobiliverdin; 13(1)-Hydroxy-magnesium-protoporphyrin IX 13-monomethyl ester; 13(1)-Oxo-magnesium-protoporphyrin IX 13-monomethyl ester; Divinylprotochlorophyllide; Divinyl chlorophyllide a; Divinylchlorophyll a; Zn-Bacteriochlorophyll a; L-Threonine O-3-phosphate; Fe2+; Fe3+; Heme A; Heme O; Cobalt-precorrin 5A; Cobalt-precorrin 5B; Cobalt-precorrin 7; 7(1)-Hydroxychlorophyllide a; Chlorophyllide b; Cobalt-factor III; Pheophorbide a; Red chlorophyll catabolite; Pyropheophorbide a; Primary fluorescent chlorophyll catabolite; 7(1)-Hydroxychlorophyll a; 3-Vinylbacteriochlorophyllide a; 3-Hydroxyethylbacteriochlorophyllide a; 3-Hydroxyethylchlorophyllide a; Bacteriochlorophyllide a; Bacteriochlorophyllide b; 8-Ethyl-12-methyl-3-vinylbacteriochlorophyllide d; Bacteriochlorophyllide d; Bacteriochlorophyllide c; Bacteriochlorophyll d; Bacteriochlorophyll c; Ferritin; 5-Oxo-delta-bilirubin; Geranylgeranyl bacteriochlorophyllide a; Fe-coproporphyrin III; 8,12-Diethyl-3-vinylbacteriochlorophyllide d; 12-Ethyl-8-propyl-3-vinylbacteriochlorophyllide d; 12-Ethyl-8-isobutyl-3-vinylbacteriochlorophyllide d; 8-Ethyl-12-methylbacteriochlorophyllide d; 8,12-Diethylbacteriochlorophyllide d; 12-Ethyl-8-propylbacteriochlorophyllide d; 12-Ethyl-8-isobutylbacteriochlorophyllide d; Geranylgeranyl bacteriochlorophyllide b; Nickel-sirohydrochlorin; Nickel-sirohydrochlorin a,c-diamide; 15,17(3)-Seco-F430-17(3)-acid; Bacteriochlorophyllide e; Biliverdin-IX-delta; Biliverdin-IX-beta; 5-Hydroxybenzimidazole; 12,18-Didecarboxysiroheme; Dihydro-heme d1; Heme d1; 5-Methoxybenzimidazole; 5-Methoxy-6-methylbenzimidazole

The pathway described above: Porphyrin metabolism - Rhizobium leguminosarum bv. trifolii WSM1689
KEGG pathway rlb00860
Class: Metabolism > Metabolism of cofactors and vitamins

Porphyrins are a group of chemical compounds with the backbone ring structure consisting of four linked pyrrole units. Metal complexes of porphyrins, as well as those of corrinoids with the one-carbon shorter ring structure, play important biological roles. They include iron-containing heme, magnesium-containing chlorophyll, nickel-containing coenzyme F430 and cobalt-containing cobamide (such as vitamin B12 coenzyme) as shown in this map.

[Modules complete in this genome]
* Cobalamin biosynthesis, aerobic, uroporphyrinogen III => precorrin 2 => cobyrinate a,c-diamide (M00925)

[Related pathways]
* Purine metabolism; Alanine, aspartate and glutamate metabolism; Glycine, serine and threonine metabolism; Riboflavin metabolism
